One subsystem of Escherichia_coli_iCH360_primary_catalysis_only (marco-corrao/iCH360_paper), a genome-scale metabolic model of Escherichia coli: 16 reactions and 14 genes.
The model file names no subsystems; reactions are grouped by the subsystem or pathway that their identifiers have in BiGG, VMH, KEGG or MetaCyc, so a group may be only a fragment of its pathway.

1. 3-isopropylmalate dehydrogenase, EC 1.1.1.85
   3-Carboxy-2-hydroxy-4-methylpentanoate + NAD+ => 3-Carboxy-4-methyl-2-oxopentanoate + H+ + NADH  (cytosol)
   Genes: leuB [b0073]

2. 2-Oxo-4-methyl-3-carboxypentanoate decarboxylation, EC 1.1.1.85
   3-Carboxy-4-methyl-2-oxopentanoate + H+ => 4-Methyl-2-oxopentanoate + CO2  (cytosol)
   Genes: none (spontaneous)

3. Leucine transaminase (irreversible), EC 2.6.1.42, 2.6.1.6, 2.6.1.67
   4-Methyl-2-oxopentanoate + L-Glutamate => 2-Oxoglutarate + L-Leucine  (cytosol)
   Genes: tyrB [b4054] or ilvE [b3770]

4. Isoleucine transaminase, EC 2.6.1.42
   2-Oxoglutarate + L-Isoleucine <=> (S)-3-Methyl-2-oxopentanoate + L-Glutamate  (cytosol)
   Genes: ilvE [b3770]

5. Valine transaminase, EC 2.6.1.42, 2.6.1.6
   2-Oxoglutarate + L-Valine <=> 3-Methyl-2-oxobutanoate + L-Glutamate  (cytosol)
   Genes: ilvE [b3770]

6. 2-isopropylmalate synthase, EC 2.3.3.13
   3-Methyl-2-oxobutanoate + Acetyl-CoA + H2O => 3-Carboxy-3-hydroxy-4-methylpentanoate + CoA + H+  (cytosol)
   Genes: leuA [b0074]

7. 2-isopropylmalate hydratase, EC 4.2.1.33
   2-Isopropylmaleate + H2O <=> 3-Carboxy-3-hydroxy-4-methylpentanoate  (cytosol)
   Genes: leuC [b0072] and leuD [b0071]

8. Valine-pyruvate aminotransferase, EC 2.6.1.66
   3-Methyl-2-oxobutanoate + L-Alanine <=> Pyruvate + L-Valine  (cytosol)
   Genes: avtA [b3572]

9. 2-aceto-2-hydroxybutanoate synthase, EC 2.2.1.6
   2-Oxobutanoate + H+ + Pyruvate => (S)-2-Aceto-2-hydroxybutanoate + CO2  (cytosol)
   Genes: (ilvB [b3671] and ilvN [b3670]) or (ilvI [b0077] and ilvH [b0078])

10. Ketol-acid reductoisomerase (2-Acetolactate), EC 1.1.1.86
   (S)-2-Aceto-2-hydroxybutanoate + H+ + NADPH <=> (R)-2,3-Dihydroxy-3-methylpentanoate + NADP+  (cytosol)
   Genes: ilvC [b3774]

11. Dihydroxy-acid dehydratase (2,3-dihydroxy-3-methylpentanoate), EC 4.2.1.9
   (R)-2,3-Dihydroxy-3-methylpentanoate => (S)-3-Methyl-2-oxopentanoate + H2O  (cytosol)
   Genes: ilvD [b3771]

12. Acetolactate synthase, EC 2.2.1.6
   H+ + 2 Pyruvate => (S)-2-Acetolactate + CO2  (cytosol)
   Genes: (ilvI [b0077] and ilvH [b0078]) or (ilvB [b3671] and ilvN [b3670])

13. Ketol-acid reductoisomerase (2,3-dihydroxy-3-methylbutanoate), EC 1.1.1.86, 1.1.1.383
   (R)-2,3-Dihydroxy-3-methylbutanoate + NADP+ <=> (S)-2-Acetolactate + H+ + NADPH  (cytosol)
   Genes: ilvC [b3774]

14. Dihydroxy-acid dehydratase (2,3-dihydroxy-3-methylbutanoate), EC 4.2.1.9
   (R)-2,3-Dihydroxy-3-methylbutanoate => 3-Methyl-2-oxobutanoate + H2O  (cytosol)
   Genes: ilvD [b3771]

15. 3-isopropylmalate dehydratase, EC 4.2.1.33
   3-Carboxy-2-hydroxy-4-methylpentanoate <=> 2-Isopropylmaleate + H2O  (cytosol)
   Genes: leuC [b0072] and leuD [b0071]

16. L-threonine deaminase, EC 4.3.1.19
   L-Threonine => 2-Oxobutanoate + Ammonium  (cytosol)
   Genes: ilvA [b3772]

Genes: ilvE, leuC, leuD, ilvB, ilvN, ilvI, ilvH, ilvD, tyrB, leuB, ilvC, leuA, ilvA, avtA

Subsystem: Valine, leucine, and isoleucine metabolism